One subsystem of EMBL GEMs Lautropia mirabilis ATCC 51599, a genome-scale metabolic model of Lautropia mirabilis ATCC 51599: 13 reactions and 12 genes.
The model file names no subsystems; reactions are grouped by the subsystem or pathway that their identifiers have in BiGG, VMH, KEGG or MetaCyc, so a group may be only a fragment of its pathway.

reaction | equation | compartment | EC | gene rule | PMID
Aspartate-semialdehyde dehydrogenase | L-Aspartate 4-semialdehyde + Nicotinamide adenine dinucleotide phosphate + Phosphate ⇌ 4-Phospho-L-aspartate + H+ + Nicotinamide adenine dinucleotide phosphate - reduced | cytosol | 1.2.1.11 | asd | -
Aspartate kinase | L-Aspartate + ATP ⇌ 4-Phospho-L-aspartate + ADP | cytosol | 2.7.2.4 | EL249_RS10315 | -
L-allo-threonine dehydrogenase | L-Allo-threonine + Nicotinamide adenine dinucleotide phosphate ⇌ L-2-Amino-3-oxobutanoate + H+ + Nicotinamide adenine dinucleotide phosphate - reduced | cytosol | 1.1.1.381 | - | -
Dihydrodipicolinate synthase | L-Aspartate 4-semialdehyde + Pyruvate → 2,3-Dihydrodipicolinate + H+ + 2 H2O | cytosol | - | dapA or WP_083799473.1 | -
Dihydrodipicolinate reductase (NADPH) | 2,3-Dihydrodipicolinate + H+ + Nicotinamide adenine dinucleotide phosphate - reduced → Nicotinamide adenine dinucleotide phosphate + 2,3,4,5-Tetrahydrodipicolinate | cytosol | 1.3.1.26 | dapB | -
Tetrahydrodipicolinate succinylase | H2O + Succinyl-CoA + 2,3,4,5-Tetrahydrodipicolinate → Coenzyme A + N-Succinyl-2-L-amino-6-oxoheptanedioate | cytosol | 2.3.1.117 | dapD | -
Succinyldiaminopimelate transaminase | 2-Oxoglutarate + N-Succinyl-LL-2,6-diaminoheptanedioate ⇌ L-Glutamate + N-Succinyl-2-L-amino-6-oxoheptanedioate | cytosol | 2.6.1.17 | WP_083799467.1 | -
Homoserine kinase | ATP + L-Homoserine → ADP + H+ + O-Phospho-L-homoserine | cytosol | 2.7.1.39 | EL249_RS11425 | -
Threonine synthase | H2O + O-Phospho-L-homoserine → Phosphate + L-Threonine | cytosol | 4.2.3.1 | thrC | -
Succinyl-diaminopimelate desuccinylase | H2O + N-Succinyl-LL-2,6-diaminoheptanedioate → LL-2,6-Diaminoheptanedioate + Succinate | cytosol | 3.5.1.18 | - | -
Diaminopimelate epimerase | LL-2,6-Diaminoheptanedioate ⇌ Meso-2,6-Diaminoheptanedioate | cytosol | 5.1.1.7 | dapF | -
Diaminopimelate decarboxylase | Meso-2,6-Diaminoheptanedioate + H+ → CO2 + L-Lysine | cytosol | 4.1.1.20 | lysA | -
Lysine decarboxylase | H+ + L-Lysine → 1,5-Diaminopentane + CO2 | cytosol | 4.1.1.18 | EL249_RS10760 | -

Subsystem: Threonine and Lysine Metabolism